No description (dengxiao01/model_contorl): Reactions with no subsystem
Organism: Methanopyrus kandleri AV19
75 reactions and 78 genes.

reaction | equation | compartment | EC | gene rule | PMID
mnxr113536 | (2S)-2-isopropylmalate ⇌ (2R,3S)-3-isopropylmalate | generic compartment 1 | 4.2.1.33 | leuC1;MK1440 or leuC2;MK1208 or leuD1;leuD_1;MK0781 or leuD2;leuD_2;MK1206 | -
mnxr114395 | 5'-deoxyadenosine + H(+) + H2O ⇌ 5'-deoxyinosine + NH4(+) | generic compartment 1 | 3.5.4.41 | dadD;MK0366 | -
mnxr106426 | S-adenosyl-L-homocysteine + H(+) + H2O ⇌ S-inosyl-L-homocysteine + NH4(+) | generic compartment 1 | 3.5.4.28 | dadD;MK0366 | -
mnxr171384 | inosine + L-homocysteine ⇌ S-inosyl-L-homocysteine + H2O | generic compartment 1 | 3.13.1.9, 3.3.1.1 | MK_RS01975 [MK0368] | -
mnxr110863 | NADH + H(+) + oxaloacetate + NH4(+) ⇌ L-aspartate + NAD(+) + H2O | generic compartment 1 | 1.4.1.21 | nadX;MK0094 | -
mnxr110864 | L-aspartate + NADP(+) + H2O ⇌ H(+) + oxaloacetate + NH4(+) + NADPH | generic compartment 1 | 1.4.1.21 | nadX;MK0094 | -
mnxr169593 | cytidine(8) in tRNA + H2O ⇌ uridine(8) in tRNA + NH4(+) | generic compartment 1 | 3.5.4.35 | MK_RS04945 [MK0935] | -
mnxr165943 | tRNA(Asx) + L-aspartate + ATP ⇌ L-aspartyl-tRNA(Asx) + diphosphate + AMP | generic compartment 1 | 6.1.1.23 | aspS;MK0710 | -
mnxr168371 | N(6)-acetyl-L-lysyl-[protein] + NAD(+) + H2O ⇌ L-lysyl-[protein] + nicotinamide + 2''-O-acetyl-ADP-D-ribose | generic compartment 1 | 2.3.1.286 | cobB;MK1075 | -
mnxr169075 | N(6)-succinyl-L-lysyl-[protein] + NAD(+) + H2O ⇌ L-lysyl-[protein] + 2''-O-succinyl-ADP-D-ribose + nicotinamide | generic compartment 1 | - | cobB;MK1075 | -
mnxr165396 | tRNA(Tyr) + ATP + L-tyrosine ⇌ diphosphate + AMP + L-Tyrosyl-tRNA(Tyr) | generic compartment 1 | 6.1.1.1 | tyrS;MK0516 | -
mnxr165425 | tRNA(Val) + L-valine + ATP ⇌ diphosphate + AMP + L-Valyl-tRNA(Val) | generic compartment 1 | 6.1.1.9 | valS;MK1424 | -
mnxr165442 | tRNA(Ile) + ATP + L-isoleucine ⇌ diphosphate + AMP + L-Isoleucyl-tRNA(Ile) | generic compartment 1 | 6.1.1.5 | ileS;MK0899 | -
mnxr165482 | tRNA(Leu) + L-leucine + ATP ⇌ diphosphate + AMP + L-Leucyl-tRNA(Leu) | generic compartment 1 | 6.1.1.4 | leuS;MK1364 | -
mnxr165522 | tRNA(Ser) + ATP + L-serine ⇌ L-seryl-tRNA(Ser) + diphosphate + AMP | generic compartment 1 | 6.1.1.11 | serS;MK1460 | -
mnxr165528 | tRNA(Glu) + (S)-4-amino-5-oxopentanoate + NADP(+) ⇌ L-Glutamyl-tRNA(Glu) + NADPH | generic compartment 1 | 1.2.1.70 | hemA;MK0200 | -
mnxr166281 | tRNA(Glu) + ATP + L-glutamate ⇌ diphosphate + AMP + L-Glutamyl-tRNA(Glu) | generic compartment 1 | 6.1.1.17 | gltX;MK0757 | -
mnxr165600 | tRNA(Met) + ATP + L-methionine ⇌ diphosphate + AMP + L-Methionyl-tRNA (Met) | generic compartment 1 | 6.1.1.10 | metG;MK0850 | -
mnxr165638 | tRNA + a D-alpha-amino acid ⇌ a D-aminoacyl-tRNA + H2O | generic compartment 1 | 3.1.1.96 | dtdA;MK0939 | -
mnxr165659 | tRNA(Pro) + L-proline + ATP ⇌ diphosphate + AMP + L-Prolyl-tRNA(Pro) | generic compartment 1 | 6.1.1.15 | proS;MK1229 | -
mnxr165664 | a tRNA precursor + 2 CTP + ATP ⇌ a tRNA with a 3' CCA end + 3 diphosphate | generic compartment 1 | 2.7.7.72 | cca;MK1366 | -
mnxr165672 | L-aspartyl-tRNA(Asn) + L-glutamine + ATP + H2O ⇌ ADP + L-glutamate + L-Asparaginyl-tRNA(Asn) + phosphate | generic compartment 1 | 6.3.5.6 | gatB;MK0960 | -
mnxr165884 | L-glutamyl-tRNA(Gln) + L-glutamine + ATP + H2O ⇌ ADP + L-glutamate + L-Glutaminyl-tRNA(Gln) + phosphate | generic compartment 1 | 6.3.5.7 | gatB;MK0960 or gatD;MK1509 or gatE;MK0129 | -
mnxr165870 | tRNA(His) + L-histidine + ATP ⇌ diphosphate + AMP + L-Histidyl-tRNA(His) | generic compartment 1 | 6.1.1.21 | hisS;MK1538 | -
mnxr166021 | tRNA(Phe) + ATP + L-phenylalanine ⇌ diphosphate + AMP + L-Phenylalanyl-tRNA(Phe) | generic compartment 1 | 6.1.1.20 | pheS;MK0271 or pheT;MK0820 | -
mnxr166050 | 2 oxidized [2Fe-2S]-[ferredoxin] + N-formylmethanofuran + H2O ⇌ 2 reduced [2Fe-2S]-[ferredoxin] + CO2 + methanofuran | generic compartment 1 | 1.2.7.12 | fwdG;fudG;MK1525 | -
mnxr166121 | 2 oxidized [2Fe-2S]-[ferredoxin] + CO + H2O ⇌ 2 reduced [2Fe-2S]-[ferredoxin] + CO2 | generic compartment 1 | 1.2.7.4 | cdhA1;MK0717 or cooS;MK0536 | -
mnxr166084 | tRNA(Arg) + ATP + L-arginine ⇌ diphosphate + AMP + L-Arginyl-tRNA(Arg) | generic compartment 1 | 6.1.1.19 | argS;MK0758 | -
mnxr166108 | L-lysyl-tRNA(Lys) + diphosphate + AMP ⇌ tRNA(Lys) + L-lysine + ATP | generic compartment 1 | 6.1.1.6 | lysS;MK0986 | -
mnxr166128 | oxidized coenzyme F420-(gamma-Glu)(n) + 5-methyl-5,6,7,8-tetrahydromethanopterin ⇌ reduced coenzyme F420-(gamma-Glu)(n) + 5,10-methylenetetrahydromethanopterin | generic compartment 1 | 1.5.98.2 | mer;MK0524 | -
mnxr165824 | oxidized coenzyme F420-(gamma-Glu)(n) + 5,10-methylenetetrahydromethanopterin ⇌ reduced coenzyme F420-(gamma-Glu)(n) + 5,10-methenyl-5,6,7,8-tetrahydromethanopterin | generic compartment 1 | 1.5.98.1 | mtd;MK0011 | -
mnxr166205 | uridine(38/39/40) in tRNA ⇌ pseudouridine(38/39/40) in tRNA | generic compartment 1 | 5.4.99.12 | truA;MK0888 | -
mnxr166311 | (RNA)-3'-(3'-phosphooxy-ribonucleotide) + ATP ⇌ (RNA)-3'-(2',3'-cyclophosphooxy)-ribonucleotide + diphosphate + AMP | generic compartment 1 | 6.5.1.4 | rtcA;MK0001 | -
mnxr166315 | L-cysteinyl-[protein] + a 6-O-methyl-2'-deoxyguanosine in DNA ⇌ S-methyl-L-cysteinyl-[protein] + a 2'-deoxyguanosine in DNA | generic compartment 1 | 2.1.1.63 | ogt;MK0130 | -
mnxr170058 | L-cysteinyl-[protein] + a 4-O-methyl-thymidine in DNA ⇌ S-methyl-L-cysteinyl-[protein] + a thymidine in DNA | generic compartment 1 | 2.1.1.63 | ogt;MK0130 | -
mnxr166322 | tRNA(Trp) + ATP + L-tryptophan ⇌ diphosphate + AMP + L-Tryptophanyl-tRNA(Trp) | generic compartment 1 | 6.1.1.2 | trpS;MK0343 | -
mnxr166363 | tRNA(Thr) + L-threonine + ATP ⇌ diphosphate + AMP + L-Threonyl-tRNA(Thr) | generic compartment 1 | 6.1.1.3 | thrS;MK0544 | -
mnxr166416 | tRNA(Cys) + O-phospho-L-serine + ATP ⇌ O-phospho-L-seryl-tRNA(Cys) + diphosphate + AMP | generic compartment 1 | 6.1.1.27 | sepS;MK0439 | -
mnxr166418 | O-phospho-L-seryl-tRNA(Cys) + hydrogen sulfide ⇌ L-Cysteinyl-tRNA(Cys) + phosphate | generic compartment 1 | 2.5.1.73 | pscS [MK0229] | -
mnxr166461 | 6,7-dimethyl-8-(1-D-ribityl)lumazine + H(+) + phosphate + 2 H2O ⇌ (2S)-2-hydroxy-3-oxobutyl phosphate + 5-amino-6-(D-ribitylamino)uracil | generic compartment 1 | 2.5.1.78 | ribH;MK0281 | -
mnxr166514 | geranylgeranyl diphosphate + 7 isopentenyl diphosphate ⇌ tri-trans,hepta-cis-undecaprenyl diphosphate + 7 diphosphate | generic compartment 1 | 2.5.1.89 | uppS;MK0767 | -
mnxr166859 | [eIF5A protein]-L-lysine + spermidine ⇌ [eIF5A protein]-deoxyhypusine + propane-1,3-diamine | generic compartment 1 | 2.5.1.46 | dys;MK0737 | -
mnxr167256 | adenosine(37) in tRNA + L-threonylcarbamoyladenylate ⇌ N(6)-L-threonylcarbamoyladenosine(37) in tRNA + AMP | generic compartment 1 | 2.3.1.234 | kae1;MK1458 | -
mnxr168179 | uridine(55) in tRNA ⇌ pseudouridine(55) in tRNA | generic compartment 1 | 5.4.99.25 | pus10;MK1646 or truB;MK0133 | -
mnxr168181 | uridine(13) in tRNA ⇌ pseudouridine(13) in tRNA | generic compartment 1 | 5.4.99.27 | truD;MK0676 | -
mnxr168189 | tRNA(Sec) + ATP + L-serine ⇌ L-seryl-tRNA(Sec) + diphosphate + AMP | generic compartment 1 | 6.1.1.11 | serS;MK1460 | -
mnxr166391 | L-seryl-tRNA(Sec) + ATP ⇌ O-phospho-L-seryl-tRNA(Sec) + ADP | generic compartment 1 | 2.7.1.164 | pstK;MK1679 | -
mnxr166392 | O-phospho-L-seryl-tRNA(Sec) + selenophosphate + H2O ⇌ L-Selenocysteinyl-tRNA(Sec) + 2 phosphate | generic compartment 1 | 2.9.1.2 | spcS;MK0672 | -
mnxr168283 | 7-cyano-7-carbaguanosine(15) in tRNA + guanine ⇌ guanosine(15) in tRNA + 7-cyano-7-deazaguanine | generic compartment 1 | 2.4.2.48 | tgtA;MK0188 | -
mnxr168367 | cytidine(34) in tRNA(Ile2) + agmatine + ATP + H2O ⇌ 2-agmatinylcytidine(34) in tRNA(Ile2) + AMP + 2 phosphate | generic compartment 1 | 6.3.4.22 | tiaS;MK1003 | -
mnxr168402 | cytidine(34) in elongator tRNA(Met) + acetyl-CoA + ATP + H2O ⇌ N(4)-acetylcytidine(34) in elongator tRNA(Met) + ADP + CoA + phosphate | generic compartment 1 | 2.3.1.193 | tmcA;MK0146 | -
mnxr168549 | ATP + a 2'-deoxyribonucleoside 5'-diphosphate ⇌ ADP + a 2'-deoxyribonucleoside 5'-triphosphate | generic compartment 1 | 2.7.4.6 | ndk;MK1591 | -
mnxr166212 | DNA(n) + a 2'-deoxyribonucleoside 5'-triphosphate ⇌ DNA(n+1) + diphosphate | generic compartment 1 | 2.7.7.31, 2.7.7.49, 2.7.7.7 | polC;MK1650 | -
mnxr168625 | [Co(I) corrinoid Fe-S protein] + 5-methyltetrahydrosarcinapterin ⇌ [methyl-Co(III) corrinoid Fe-S protein] + 5,6,7,8-tetrahydrosarcinapterin | generic compartment 1 | 2.1.1.245 | cdhE;MK0723 | -
mnxr168629 | [Co(I) corrinoid Fe-S protein] + acetyl-CoA ⇌ [methyl-Co(III) corrinoid Fe-S protein] + CO + CoA | generic compartment 1 | 2.3.1.169 | cdhC;MK0720 | -
mnxr170128 | glycyl-tRNA(Ala) + H2O ⇌ tRNA(Ala) + glycine | generic compartment 1 | 3.1.1.96 | dtdA;MK0939 | -
mnxr165537 | tRNA(Ala) + L-alanine + ATP ⇌ diphosphate + AMP + L-Alanyl-tRNA(Ala) | generic compartment 1 | 6.1.1.7 | alaS;MK0900 | -
mnxr165773 | tRNA(Gly) + glycine + ATP ⇌ diphosphate + AMP + Glycyl-tRNA(Gly) | generic compartment 1 | 6.1.1.14 | glyS;grs1;MK0152 | -
mnxr170284 | tRNA + an N-acyl-L-amino acid ⇌ N-acyl-L-alpha-aminoacyl-tRNA + H2O | generic compartment 1 | 3.1.1.29 | pth;MK1597 | -
mnxr170998 | uridine(54) in tRNA ⇌ pseudouridine(54) in tRNA | generic compartment 1 | - | pus10;MK1646 | -
mnxr170470 | N(1)-methylpseudouridine(54) in tRNA + S-adenosyl-L-homocysteine ⇌ pseudouridine(54) in tRNA + (S)-S-adenosyl-L-methionine | generic compartment 1 | 2.1.1.257 | trmY;MK1018 | -
mnxr165549 | [protein]-L-beta-isoaspartate alpha-methyl ester + S-adenosyl-L-homocysteine ⇌ [protein]-L-beta-isoaspartate + (S)-S-adenosyl-L-methionine | generic compartment 1 | 2.1.1.77 | pcm;MK0282 | -
mnxr167168 | diphthine-[translation elongation factor 2] + 3 S-adenosyl-L-homocysteine ⇌ 2-[(3S)-amino-3-carboxypropyl]-L-histidyl-[translation elongation factor 2] + 3 (S)-S-adenosyl-L-methionine | generic compartment 1 | 2.1.1.98 | dphB;MK0747 | -
mnxr168254 | 2'-O-methylcytidine(56) in tRNA + S-adenosyl-L-homocysteine ⇌ cytidine(56) in tRNA + (S)-S-adenosyl-L-methionine | generic compartment 1 | 2.1.1.206 | MK_RS04270 [MK0803] | -
mnxr168277 | guanosine(26) in tRNA + 2 (S)-S-adenosyl-L-methionine ⇌ N(2)-dimethylguanosine(26) in tRNA + 2 S-adenosyl-L-homocysteine | generic compartment 1 | 2.1.1.216 | trm1;MK0154 | -
mnxr169382 | (8S)-3',8-cyclo-7,8-dihydroguanosine 5'-triphosphate + 5'-deoxyadenosine + A + L-methionine ⇌ (S)-S-adenosyl-L-methionine + GTP + AH2 | generic compartment 1 | 4.1.99.22 | moaA;MK1540 | -
mnxr171970 | an N(1)-methylpseudouridine in 16S/18S rRNA + (S)-S-adenosyl-L-methionine ⇌ N(1)-methyl-N(3)[(3S)-3-amino-3-carboxypropyl]pseudouridine in 16S/18S rRNA + S-methyl-5'-thioadenosine | generic compartment 1 | - | MK_RS03415 [MK0638] | -
mnxr194260 | 8 AH2 + 2,3-bis-O-(geranylgeranyl)-sn-glycerol 1-phosphate ⇌ 2,3-bis-O-(phytanyl)-sn-glycerol 1-phosphate + 8 A | generic compartment 1 | - | MK_RS07715 [MK1443] or MK_RS08765 [MK1645] | -
mnxr194262 | 8 AH2 + a 2,3-bis-O-(geranylgeranyl)-sn-glycerol 1-phospholipid ⇌ a 2,3-bis-O-phytanyl-sn-glycerol 1-phospholipid + 8 A | generic compartment 1 | - | MK_RS07715 [MK1443] or MK_RS08765 [MK1645] | -
mnxr171617 | GDP + H(+) + CoA ⇌ GTP + 3'-dephospho-CoA | generic compartment 1 | 2.7.1.- | MK_RS07765 [MK1453] | -
mnxr189148 | cyclic (2R)-2,3-bisphosphoglycerate + ADP + phosphate ⇌ H(+) + ATP + (2R)-2,3-bisphosphoglycerate | generic compartment 1 | 4.6.1.-, 6.5.1.9 | cpgS;MK0505 | -
mnxr194631 | phospho-5'-(DNA) + (DNA)-3'-(deoxyribonucleoside 5'-phosphate)-(2,3-dehydro-2,3-deoxyribose 5'-phosphate) ⇌ (DNA)-(deoxyribonucleoside 5'-phosphate)-(deoxyribose 5'-phosphate)-(deoxyribonucleoside 5'-phosphate) | generic compartment 1 | 4.2.99.18 | MK_RS02875 [MK0541] | -
mnxr165929 | ATP + a ribonucleoside 5'-diphosphate ⇌ ADP + a ribonucleoside 5'-triphosphate | generic compartment 1 | 2.7.4.6 | ndk;MK1591 | -
mnxr166137 | RNA(n) + a ribonucleoside 5'-triphosphate ⇌ RNA(n+1) + diphosphate | generic compartment 1 | 2.7.7.48, 2.7.7.6 | rpoD;MK1474 or rpoH;rpb5;MK0688 or rpoL;MK0058 or rpoN;MK1478 or rpoP;MK0378 | -
mnxr166293 | a ribonucleoside 5'-triphosphate + H2O ⇌ a ribonucleoside 5'-diphosphate + phosphate | generic compartment 1 | 3.6.1.15 | MK_RS04390 [MK0827] | -